AGORA2 Escherichia coli TA271: Glycerophospholipid metabolism (part 2 of 2)
Organism: Escherichia coli TA271
191 reactions and 29 genes.

99. anteisoheptadecanoyl-Phosphatidylglycerophosphate phosphohydrolase (PGPPAI17), EC 3.1.3.27
   H2O + Phosphatidylglycerophosphate (14-methyl-hexadecanoyl, anteiso-C17) => Phosphatidylglycerol (14-methyl-hexadecanoyl, anteiso-C17) + phosphate  (cytosol)
   Genes: ECLG_RS19770 or ECLG_RS15835

100. anteisoheptadecanoyl-CDPdiacylglycerol-serine O-phosphatidyltransferase (PSSAAI17), EC 2.7.8.8
   CDP-1,2-dianteisoheptadecanoylglycerol (14-methyl-hexadecanoyl, anteiso-C17) + L-serine => CMP + H+ + Phosphatidylserine (14-methyl-hexadecanoyl, anteiso-C17)  (cytosol)
   Genes: ECLG_RS08775

101. anteisoheptadecanoyl-phosphatidylserine decarboxylase (PSDAI17), EC 4.1.1.65
   H+ + Phosphatidylserine (14-methyl-hexadecanoyl, anteiso-C17) => CO2 + Phosphatidylethanolamine (14-methyl-hexadecanoyl, anteiso-C17)  (cytosol)
   Genes: ECLG_RS00775

102. isotetradecanoyl-glycerol-3-phosphate O-acyltransferase (G3PATI14), EC 2.3.1.15
   Glycerol 3-phosphate + H+ + fa1coa,Iso-C14:0 CoA Isotetradecanoyl-CoA => 1-isotetradecanoyl-sn-glycerol 3-phosphate (12-methyl-tridecanoyl, iso-C14) + CoA  (cytosol)
   Genes: ECLG_RS01500 or (ECLG_RS06145 and ECLG_RS16625)

103. isotetradecanoyl-1-acylglycerol-3-phosphate O-acyltransferase (ACOAAGPATI14), EC 2.3.1.51
   1-isotetradecanoyl-sn-glycerol 3-phosphate (12-methyl-tridecanoyl, iso-C14) + fa1coa,Iso-C14:0 CoA Isotetradecanoyl-CoA => CoA + H+ + 1,2-diisotetradecanoyl-sn-glycerol 3-phosphate (12-methyl-tridecanoyl, iso-C14)  (cytosol)
   Genes: ECLG_RS05930

104. isotetradecanoyl-phosphatidate cytidylyltransferase (DASYNI14), EC 2.7.7.41
   CTP + H+ + 1,2-diisotetradecanoyl-sn-glycerol 3-phosphate (12-methyl-tridecanoyl, iso-C14) => CDP-1,2-diisotetradecanoylglycerol (12-methyl-tridecanoyl, iso-C14) + Diphosphate  (cytosol)
   Genes: ECLG_RS0123470 or ECLG_RS21340

105. isotetradecanoyl-CDPdiacylglycerolsn-glycerol-3-phosphate 3-phosphatidyltransferase (PGSAI14), EC 2.7.8.5
   CDP-1,2-diisotetradecanoylglycerol (12-methyl-tridecanoyl, iso-C14) + Glycerol 3-phosphate => CMP + H+ + Phosphatidylglycerophosphate (12-methyltridecanoyl, iso-C14)  (cytosol)
   Genes: ECLG_RS12085 or ECLG_RS15400

106. isotetradecanoyl-Phosphatidylglycerophosphate phosphohydrolase (PGPPI14), EC 3.1.3.27
   H2O + Phosphatidylglycerophosphate (12-methyltridecanoyl, iso-C14) => Phosphatidylglycerol (12-methyltridecanoyl, iso-C14) + phosphate  (cytosol)
   Genes: ECLG_RS19770 or ECLG_RS15835

107. isotetradecanoyl-CDPdiacylglycerol-serine O-phosphatidyltransferase (PSSAI14), EC 2.7.8.8
   CDP-1,2-diisotetradecanoylglycerol (12-methyl-tridecanoyl, iso-C14) + L-serine => CMP + H+ + Phosphatidylserine (12-methyl-tridecanoyl, iso-C14)  (cytosol)
   Genes: ECLG_RS08775

108. isotetradecanoyl-phosphatidylserine decarboxylase (PSDI14), EC 4.1.1.65
   H+ + Phosphatidylserine (12-methyl-tridecanoyl, iso-C14) => CO2 + Phosphatidylethanolamine (12-methyl-tridecanoyl, iso-C14)  (cytosol)
   Genes: ECLG_RS00775

109. isopentadecanoyl-glycerol-3-phosphate O-acyltransferase (G3PATI15), EC 2.3.1.15
   Glycerol 3-phosphate + H+ + fa3coa,Iso-C15:0 CoA Isopentadecanoyl-CoA => 1-isopentadecanoyl-sn-glycerol 3-phosphate (13-methyl-tetradecanoyl, iso-C15) + CoA  (cytosol)
   Genes: ECLG_RS01500 or (ECLG_RS06145 and ECLG_RS16625)

110. isopentadecanoyl-1-acylglycerol-3-phosphate O-acyltransferase (ACOAAGPATI15), EC 2.3.1.51
   1-isopentadecanoyl-sn-glycerol 3-phosphate (13-methyl-tetradecanoyl, iso-C15) + fa3coa,Iso-C15:0 CoA Isopentadecanoyl-CoA => CoA + H+ + 1,2-diisopentadecanoyl-sn-glycerol 3-phosphate (13-methyl-tetradecanoyl, iso-C15)  (cytosol)
   Genes: ECLG_RS05930

111. isopentadecanoyl-phosphatidate cytidylyltransferase (DASYNI15), EC 2.7.7.41
   CTP + H+ + 1,2-diisopentadecanoyl-sn-glycerol 3-phosphate (13-methyl-tetradecanoyl, iso-C15) => CDP-1,2-diisopentadecanoylglycerol (13-methyl-tetradecanoyl, iso-C15) + Diphosphate  (cytosol)
   Genes: ECLG_RS21340 or ECLG_RS0123470

112. isopentadecanoyl-CDPdiacylglycerolsn-glycerol-3-phosphate 3-phosphatidyltransferase (PGSAI15), EC 2.7.8.5
   CDP-1,2-diisopentadecanoylglycerol (13-methyl-tetradecanoyl, iso-C15) + Glycerol 3-phosphate => CMP + H+ + Phosphatidylglycerophosphate (13-methyltetradecanoyl, iso-C15)  (cytosol)
   Genes: ECLG_RS15400 or ECLG_RS12085

113. isopentadecanoyl-Phosphatidylglycerophosphate phosphohydrolase (PGPPI15), EC 3.1.3.27
   H2O + Phosphatidylglycerophosphate (13-methyltetradecanoyl, iso-C15) => Phosphatidylglycerol (13-methyltetradecanoyl, iso-C15) + phosphate  (cytosol)
   Genes: ECLG_RS19770 or ECLG_RS15835

114. isopentadecanoyl-CDPdiacylglycerol-serine O-phosphatidyltransferase (PSSAI15), EC 2.7.8.8
   CDP-1,2-diisopentadecanoylglycerol (13-methyl-tetradecanoyl, iso-C15) + L-serine => CMP + H+ + Phosphatidylserine (13-methyl-tetradecanoyl, iso-C15)  (cytosol)
   Genes: ECLG_RS08775

115. isopentadecanoyl-phosphatidylserine decarboxylase (PSDI15), EC 4.1.1.65
   H+ + Phosphatidylserine (13-methyl-tetradecanoyl, iso-C15) => CO2 + Phosphatidylethanolamine (13-methyl-tetradecanoyl, iso-C15)  (cytosol)
   Genes: ECLG_RS00775

116. isohexadecanoyl-glycerol-3-phosphate O-acyltransferase (G3PATI16), EC 2.3.1.15
   Glycerol 3-phosphate + H+ + fa6coa,Iso-C16:0 CoA Isohexadecanoyl-CoA => 1-isohexadecanoyl-sn-glycerol 3-phosphate (14-methyl-pentadecanoyl, iso-C16) + CoA  (cytosol)
   Genes: ECLG_RS01500 or (ECLG_RS16625 and ECLG_RS06145)

117. isohexadecanoyl-1-acylglycerol-3-phosphate O-acyltransferase (ACOAAGPATI16), EC 2.3.1.51
   1-isohexadecanoyl-sn-glycerol 3-phosphate (14-methyl-pentadecanoyl, iso-C16) + fa6coa,Iso-C16:0 CoA Isohexadecanoyl-CoA => CoA + H+ + 1,2-diisohexadecanoyl-sn-glycerol 3-phosphate (14-methyl-pentadecanoyl, iso-C16)  (cytosol)
   Genes: ECLG_RS05930

118. isohexadecanoyl-phosphatidate cytidylyltransferase (DASYNI16), EC 2.7.7.41
   CTP + H+ + 1,2-diisohexadecanoyl-sn-glycerol 3-phosphate (14-methyl-pentadecanoyl, iso-C16) => CDP-1,2-diisohexadecanoylglycerol (14-methyl-pentadecanoyl, iso-C16) + Diphosphate  (cytosol)
   Genes: ECLG_RS0123470 or ECLG_RS21340

119. isohexadecanoyl-CDPdiacylglycerolsn-glycerol-3-phosphate 3-phosphatidyltransferase (PGSAI16), EC 2.7.8.5
   CDP-1,2-diisohexadecanoylglycerol (14-methyl-pentadecanoyl, iso-C16) + Glycerol 3-phosphate => CMP + H+ + Phosphatidylglycerophosphate (14-methylpentadecanoyl, iso-C16)  (cytosol)
   Genes: ECLG_RS15400 or ECLG_RS12085

120. isohexadecanoyl-Phosphatidylglycerophosphate phosphohydrolase (PGPPI16), EC 3.1.3.27
   H2O + Phosphatidylglycerophosphate (14-methylpentadecanoyl, iso-C16) => Phosphatidylglycerol (14-methylpentadecanoyl, iso-C16) + phosphate  (cytosol)
   Genes: ECLG_RS19770 or ECLG_RS15835

121. isohexadecanoyl-CDPdiacylglycerol-serine O-phosphatidyltransferase (PSSAI16), EC 2.7.8.8
   CDP-1,2-diisohexadecanoylglycerol (14-methyl-pentadecanoyl, iso-C16) + L-serine => CMP + H+ + Phosphatidylserine (14-methyl-pentadecanoyl, iso-C16)  (cytosol)
   Genes: ECLG_RS08775

122. isohexadecanoyl-phosphatidylserine decarboxylase (PSDI16), EC 4.1.1.65
   H+ + Phosphatidylserine (14-methyl-pentadecanoyl, iso-C16) => CO2 + Phosphatidylethanolamine (14-methyl-pentadecanoyl, iso-C16)  (cytosol)
   Genes: ECLG_RS00775

123. isoheptadecanoyl-glycerol-3-phosphate O-acyltransferase (G3PATI17), EC 2.3.1.15
   Glycerol 3-phosphate + fa11coa, Iso-C17:0 CoA Isoheptadecanoyl-CoA => 1-isoheptadecanoyl-sn-glycerol 3-phosphate (15-methyl-hexadecanoyl, iso-C17) + CoA  (cytosol)
   Genes: ECLG_RS01500 or (ECLG_RS16625 and ECLG_RS06145)

124. isoheptadecanoyl-1-acylglycerol-3-phosphate O-acyltransferase (ACOAAGPATI17), EC 2.3.1.51
   1-isoheptadecanoyl-sn-glycerol 3-phosphate (15-methyl-hexadecanoyl, iso-C17) + fa11coa, Iso-C17:0 CoA Isoheptadecanoyl-CoA => CoA + 1,2-diisoheptadecanoyl-sn-glycerol 3-phosphate (15-methyl-hexadecanoyl, iso-C17)  (cytosol)
   Genes: ECLG_RS05930

125. isoheptadecanoyl-phosphatidate cytidylyltransferase (DASYNI17), EC 2.7.7.41
   CTP + H+ + 1,2-diisoheptadecanoyl-sn-glycerol 3-phosphate (15-methyl-hexadecanoyl, iso-C17) => CDP-1,2-diisoheptadecanoylglycerol (15-methyl-hexadecanoyl, iso-C17) + Diphosphate  (cytosol)
   Genes: ECLG_RS0123470 or ECLG_RS21340

126. isoheptadecanoyl-CDPdiacylglycerolsn-glycerol-3-phosphate 3-phosphatidyltransferase (PGSAI17), EC 2.7.8.5
   CDP-1,2-diisoheptadecanoylglycerol (15-methyl-hexadecanoyl, iso-C17) + Glycerol 3-phosphate => CMP + H+ + Phosphatidylglycerophosphate (15-methyl-hexadecanoyl, iso-C17)  (cytosol)
   Genes: ECLG_RS15400 or ECLG_RS12085

127. isoheptadecanoyl-Phosphatidylglycerophosphate phosphohydrolase (PGPPI17), EC 3.1.3.27
   H2O + Phosphatidylglycerophosphate (15-methyl-hexadecanoyl, iso-C17) => Phosphatidylglycerol (15-methyl-hexadecanoyl, iso-C17) + phosphate  (cytosol)
   Genes: ECLG_RS19770 or ECLG_RS15835

128. isoheptadecanoyl-CDPdiacylglycerol-serine O-phosphatidyltransferase (PSSAI17), EC 2.7.8.8
   CDP-1,2-diisoheptadecanoylglycerol (15-methyl-hexadecanoyl, iso-C17) + L-serine => CMP + H+ + Phosphatidylserine (15-methyl-hexadecanoyl, iso-C17)  (cytosol)
   Genes: ECLG_RS08775

129. isoheptadecanoyl-phosphatidylserine decarboxylase (PSDI17), EC 4.1.1.65
   H+ + Phosphatidylserine (15-methyl-hexadecanoyl, iso-C17) => CO2 + Phosphatidylethanolamine (15-methyl-hexadecanoyl, iso-C17)  (cytosol)
   Genes: ECLG_RS00775

130. glycerol-3-phosphate cytidylyltransferase (G3PCT), EC 2.7.7.39
   CTP + Glycerol 3-phosphate + H+ => CDPglycerol + Diphosphate  (cytosol)
   Genes: ECLG_RS20815

131. Glycerol-3-Phosphate Dehydrogenase (NAD) (G3PD1), EC 1.1.1.94
   Glycerol 3-phosphate + NAD+ <=> Dihydroxyacetone phosphate + H+ + NADH  (cytosol)
   Genes: ECLG_RS03665

132. Alkaline Phosphatase (ALKP), EC 3.1.3.1
   Dihydroxyacetone phosphate + H2O => glycerone + phosphate  (cytosol)
   Genes: ECLG_RS19940

133. glycerol-3-phosphate dehydrogenase (NADP) (G3PD2), EC 1.1.1.94
   Glycerol 3-phosphate + NADP+ => Dihydroxyacetone phosphate + H+ + NADPH  (cytosol)
   Genes: ECLG_RS03665

134. glycerol-3-phosphate dehydrogenase (ubiquinone-8) (G3PD5), EC 1.1.99.5
   Glycerol 3-phosphate + Ubiquinone-8 => Dihydroxyacetone phosphate + Ubiquinol-8  (cytosol)
   Genes: ECLG_RS04595 or (ECLG_RS10590 and ECLG_RS10595)

135. glycerol-3-phosphate dehydrogenase (menaquinone-8) (G3PD6), EC 1.1.99.5
   Glycerol 3-phosphate + Menaquinone 8 => Dihydroxyacetone phosphate + Menaquinol 8  (cytosol)
   Genes: ECLG_RS04595 or (ECLG_RS10595 and ECLG_RS10590)

136. glycerol-3-phosphate dehydrogenase (demethylmenaquinone-8) (G3PD7), EC 1.1.99.5
   2-Demethylmenaquinone 8 + Glycerol 3-phosphate => 2-Demethylmenaquinol 8 + Dihydroxyacetone phosphate  (cytosol)
   Genes: ECLG_RS04595 or (ECLG_RS10590 and ECLG_RS10595)

137. glycerol 3 phosphate dehydrogenase FAD irreversible (G3PD8i)
   FAD + Glycerol 3-phosphate => Dihydroxyacetone phosphate + FADH2  (cytosol)
   Genes: ECLG_RS10590 or ECLG_RS04595 or ECLG_RS10595

138. Phosphatidylserine syntase (n-C14:0) (PSSA140), EC 2.7.8.8
   CDP-1,2-ditetradecanoylglycerol + L-serine => CMP + H+ + phosphatidylserine (ditetradecanoyl, n-C14:0)  (cytosol)
   Genes: ECLG_RS08775

139. Phosphatidylserine decarboxylase (n-C14:0) (PSD140), EC 4.1.1.65
   H+ + phosphatidylserine (ditetradecanoyl, n-C14:0) => CO2 + phosphatidylethanolamine (ditetradecanoyl, n-C14:0)  (cytosol)
   Genes: ECLG_RS00775

140. 6-carboxyhexanoate-CoA ligase (CHCOAL), EC 6.2.1.14
   ATP + CoA + Pimelate => AMP + Pimeloyl-CoA + Diphosphate  (cytosol)

141. diacylglycerol kinase (n-C12:0) (DAGK120), EC 2.7.1.107
   1,2-Diacyl-sn-glycerol (didodecanoyl, n-C12:0) + ATP => ADP + H+ + 1,2-didodecanoyl-sn-glycerol 3-phosphate  (cytosol)
   Genes: ECLG_RS01495

142. diacylglycerol kinase (n-C14:0) (DAGK140), EC 2.7.1.107
   1,2-Diacyl-sn-glycerol (ditetradecanoyl, n-C14:0) + ATP => ADP + H+ + 1,2-ditetradecanoyl-sn-glycerol 3-phosphate  (cytosol)
   Genes: ECLG_RS01495

143. diacylglycerol kinase (n-C14:1) (DAGK141), EC 2.7.1.107
   1,2-Diacyl-sn-glycerol (ditetradec-7-enoyl, n-C14:1) + ATP => ADP + H+ + 1,2-ditetradec-7-enoyl-sn-glycerol 3-phosphate  (cytosol)
   Genes: ECLG_RS01495

144. diacylglycerol kinase (n-C16:0) (DAGK160), EC 2.7.1.107
   1,2-Diacyl-sn-glycerol (dihexadecanoyl, n-C16:0) + ATP => ADP + H+ + 1,2-dihexadecanoyl-sn-glycerol 3-phosphate  (cytosol)
   Genes: ECLG_RS01495

145. diacylglycerol kinase (n-C16:1) (DAGK161), EC 2.7.1.107
   1,2-Diacyl-sn-glycerol (dihexadec-9-enoyl, n-C16:1) + ATP => ADP + H+ + 1,2-dihexadec-9-enoyl-sn-glycerol 3-phosphate  (cytosol)
   Genes: ECLG_RS01495

146. diacylglycerol kinase (n-C18:0) (DAGK180), EC 2.7.1.107
   1,2-Diacyl-sn-glycerol (dioctadecanoyl, n-C18:0) + ATP => ADP + H+ + 1,2-dioctadecanoyl-sn-glycerol 3-phosphate  (cytosol)
   Genes: ECLG_RS01495

147. diacylglycerol kinase (n-C18:1) (DAGK181), EC 2.7.1.107
   1,2-Diacyl-sn-glycerol (dioctadec-11-enoyl, n-C18:1) + ATP => ADP + H+ + 1,2-dioctadec-11-enoyl-sn-glycerol 3-phosphate  (cytosol)
   Genes: ECLG_RS01495

148. Glycerophosphodiester Phosphodiesterase (Glycerophosphocholine) (GPDDA1), EC 3.1.4.2, 3.1.4.46
   sn-Glycero-3-phosphocholine + H2O => Choline + Glycerol 3-phosphate + H+  (cytosol)
   Genes: ECLG_RS04485 or ECLG_RS10605

149. anteisoheptadecanoyl-Diacylglycerol kinase (IAHDGK), EC 2.7.1.107
   1,2-Dianteisoheptadecanoyl-sn-glycerol + ATP => ADP + H+ + 1,2-dianteisoheptadecanoyl-sn-glycerol 3-phosphate (14-methyl-hexadecanoyl, anteiso-C17)  (cytosol)
   Genes: ECLG_RS01495

150. anteisopentadecanoyl-Diacylglycerol kinase (IAPDGK), EC 2.7.1.107
   1,2-Dianteisopentadecanoyl-sn-glycerol + ATP => ADP + H+ + 1,2-dianteisopentadecanoyl-sn-glycerol 3-phosphate (12-methyl-tetradecanoyl, anteiso-C15)  (cytosol)
   Genes: ECLG_RS01495

151. isoheptadecanoyl-Diacylglycerol kinase (IHDGK), EC 2.7.1.107
   1,2-Diisoheptadecanoyl-sn-glycerol + ATP => ADP + H+ + 1,2-diisoheptadecanoyl-sn-glycerol 3-phosphate (15-methyl-hexadecanoyl, iso-C17)  (cytosol)
   Genes: ECLG_RS01495

152. isohexadecanoyl-Diacylglycerol kinase (IHXDGK), EC 2.7.1.107
   1,2-Diisohexadecanoyl-sn-glycerol + ATP => ADP + H+ + 1,2-diisohexadecanoyl-sn-glycerol 3-phosphate (14-methyl-pentadecanoyl, iso-C16)  (cytosol)
   Genes: ECLG_RS01495

153. isopentadecanoyl-Diacylglycerol kinase (IPDGK), EC 2.7.1.107
   1,2-Diisopentadecanoyl-sn-glycerol + ATP => ADP + H+ + 1,2-diisopentadecanoyl-sn-glycerol 3-phosphate (13-methyl-tetradecanoyl, iso-C15)  (cytosol)
   Genes: ECLG_RS01495

154. isotetradecanoyl-Diacylglycerol kinase (ITDGK), EC 2.7.1.107
   1,2-Diisotetradecanoyl-sn-glycerol + ATP => ADP + H+ + 1,2-diisotetradecanoyl-sn-glycerol 3-phosphate (12-methyl-tridecanoyl, iso-C14)  (cytosol)
   Genes: ECLG_RS01495

155. Lysophospholipase L1 (2-acylglycerophosphoethanolamine, n-C12:0) (LPLIPAL1E120), EC 3.1.1.5
   1-Acyl-sn-glycero-3-phosphoethanolamine (n-C12:0) + H2O => laurate + sn-Glycero-3-phosphoethanolamine + H+  (cytosol)
   Genes: ECLG_RS02545

156. Glycerophosphodiester phosphodiesterase (Glycerophosphoethanolamine) (GPDDA2), EC 3.1.4.46
   sn-Glycero-3-phosphoethanolamine + H2O => Ethanolamine + Glycerol 3-phosphate + H+  (cytosol)
   Genes: ECLG_RS04485 or ECLG_RS10605

157. Lysophospholipase L1 (2-acylglycerophosphoethanolamine, n-C14:0) (LPLIPAL1E140), EC 3.1.1.5
   1-Acyl-sn-glycero-3-phosphoethanolamine (n-C14:0) + H2O => sn-Glycero-3-phosphoethanolamine + H+ + tetradecanoate (n-C14:0)  (cytosol)
   Genes: ECLG_RS02545

158. Lysophospholipase L1 (2-acylglycerophosphoethanolamine, n-C14:1) (LPLIPAL1E141), EC 3.1.1.5
   1-Acyl-sn-glycero-3-phosphoethanolamine (n-C14:1) + H2O => sn-Glycero-3-phosphoethanolamine + H+ + tetradecenoate (n-C14:1)  (cytosol)
   Genes: ECLG_RS02545

159. Lysophospholipase L1 (2-acylglycerophosphoethanolamine, n-C16:0) (LPLIPAL1E160), EC 3.1.1.5
   1-Acyl-sn-glycero-3-phosphoethanolamine (n-C16:0) + H2O => sn-Glycero-3-phosphoethanolamine + H+ + Hexadecanoate (n-C16:0)  (cytosol)
   Genes: ECLG_RS02545

160. Lysophospholipase L1 (2-acylglycerophosphoethanolamine, n-C16:1) (LPLIPAL1E161), EC 3.1.1.5
   1-Acyl-sn-glycero-3-phosphoethanolamine (n-C16:1) + H2O => sn-Glycero-3-phosphoethanolamine + H+ + Hexadecenoate (n-C16:1)  (cytosol)
   Genes: ECLG_RS02545

161. Lysophospholipase L1 (2-acylglycerophosphoethanolamine, n-C18:0) (LPLIPAL1E180), EC 3.1.1.5
   1-Acyl-sn-glycero-3-phosphoethanolamine (n-C18:0) + H2O => sn-Glycero-3-phosphoethanolamine + H+ + octadecanoate (n-C18:0)  (cytosol)
   Genes: ECLG_RS02545

162. Lysophospholipase L1 (2-acylglycerophosphoethanolamine, n-C18:1) (LPLIPAL1E181), EC 3.1.1.5
   1-Acyl-sn-glycero-3-phosphoethanolamine (n-C18:1) + H2O => sn-Glycero-3-phosphoethanolamine + H+ + octadecenoate (n-C18:1)  (cytosol)
   Genes: ECLG_RS02545

163. Lysophospholipase L1 (2-acylglycerophosphoglycerol, n-C12:0) (LPLIPAL1G120), EC 3.1.1.5
   1-Acyl-sn-glycero-3-phosphoglycerol (n-C12:0) + H2O => laurate + Glycerophosphoglycerol + H+  (cytosol)
   Genes: ECLG_RS02545

164. Glycerophosphodiester phosphodiesterase (Glycerophosphoglycerol) (GPDDA4), EC 3.1.4.46
   Glycerophosphoglycerol + H2O => Glycerol 3-phosphate + Glycerol + H+  (cytosol)
   Genes: ECLG_RS04485 or ECLG_RS10605

165. Lysophospholipase L1 (2-acylglycerophosphoglycerol, n-C14:0) (LPLIPAL1G140), EC 3.1.1.5
   1-Acyl-sn-glycero-3-phosphoglycerol (n-C14:0) + H2O => Glycerophosphoglycerol + H+ + tetradecanoate (n-C14:0)  (cytosol)
   Genes: ECLG_RS02545

166. Lysophospholipase L1 (2-acylglycerophosphoglycerol, n-C14:1) (LPLIPAL1G141), EC 3.1.1.5
   1-Acyl-sn-glycero-3-phosphoglycerol (n-C14:1) + H2O => Glycerophosphoglycerol + H+ + tetradecenoate (n-C14:1)  (cytosol)
   Genes: ECLG_RS02545

167. Lysophospholipase L1 (2-acylglycerophosphoglycerol, n-C16:0) (LPLIPAL1G160), EC 3.1.1.5
   1-Acyl-sn-glycero-3-phosphoglycerol (n-C16:0) + H2O => Glycerophosphoglycerol + H+ + Hexadecanoate (n-C16:0)  (cytosol)
   Genes: ECLG_RS02545

168. Lysophospholipase L1 (2-acylglycerophosphoglycerol, n-C16:1) (LPLIPAL1G161), EC 3.1.1.5
   1-Acyl-sn-glycero-3-phosphoglycerol (n-C16:1) + H2O => Glycerophosphoglycerol + H+ + Hexadecenoate (n-C16:1)  (cytosol)
   Genes: ECLG_RS02545

169. Lysophospholipase L1 (2-acylglycerophosphoglycerol, n-C18:0) (LPLIPAL1G180), EC 3.1.1.5
   1-Acyl-sn-glycero-3-phosphoglycerol (n-C18:0) + H2O => Glycerophosphoglycerol + H+ + octadecanoate (n-C18:0)  (cytosol)
   Genes: ECLG_RS02545

170. Lysophospholipase L1 (2-acylglycerophosphoglycerol, n-C18:1) (LPLIPAL1G181), EC 3.1.1.5
   1-Acyl-sn-glycero-3-phosphoglycerol (n-C18:1) + H2O => Glycerophosphoglycerol + H+ + octadecenoate (n-C18:1)  (cytosol)
   Genes: ECLG_RS02545

171. Lysophospholipase L2 (2-acylglycerophosphotidate, n-C12:0) (LPLIPAL2A120), EC 3.1.1.5
   2-dodecanoyl-sn-glycerol 3-phosphate + H2O => laurate + Glycerol 3-phosphate + 2 H+  (cytosol)
   Genes: ECLG_RS02545

172. Lysophospholipase L2 (2-acylglycerophosphotidate, n-C14:0) (LPLIPAL2A140), EC 3.1.1.5
   2-tetradecanoyl-sn-glycerol 3-phosphate + H2O => Glycerol 3-phosphate + 2 H+ + tetradecanoate (n-C14:0)  (cytosol)
   Genes: ECLG_RS02545

173. Lysophospholipase L2 (2-acylglycerophosphotidate, n-C14:1) (LPLIPAL2A141), EC 3.1.1.5
   2-tetradec-7-enoyl-sn-glycerol 3-phosphate + H2O => Glycerol 3-phosphate + 2 H+ + tetradecenoate (n-C14:1)  (cytosol)
   Genes: ECLG_RS02545

174. Lysophospholipase L2 (2-acylglycerophosphotidate, n-C16:0) (LPLIPAL2A160), EC 3.1.1.5
   2-hexadecanoyl-sn-glycerol 3-phosphate + H2O => Glycerol 3-phosphate + 2 H+ + Hexadecanoate (n-C16:0)  (cytosol)
   Genes: ECLG_RS02545

175. Lysophospholipase L2 (2-acylglycerophosphotidate, n-C16:1) (LPLIPAL2A161), EC 3.1.1.5
   2-hexadec-9-enoyl-sn-glycerol 3-phosphate + H2O => Glycerol 3-phosphate + 2 H+ + Hexadecenoate (n-C16:1)  (cytosol)
   Genes: ECLG_RS02545

176. Lysophospholipase L2 (2-acylglycerophosphotidate, n-C18:0) (LPLIPAL2A180), EC 3.1.1.5
   2-octadecanoyl-sn-glycerol 3-phosphate + H2O => Glycerol 3-phosphate + 2 H+ + octadecanoate (n-C18:0)  (cytosol)
   Genes: ECLG_RS02545

177. Lysophospholipase L2 (2-acylglycerophosphotidate, n-C18:1) (LPLIPAL2A181), EC 3.1.1.5
   2-octadec-11-enoyl-sn-glycerol 3-phosphate + H2O => Glycerol 3-phosphate + 2 H+ + octadecenoate (n-C18:1)  (cytosol)
   Genes: ECLG_RS02545

178. Lysophospholipase L2 (2-acylglycerophosphoethanolamine, n-C12:0) (LPLIPAL2E120), EC 3.1.1.5
   2-Acyl-sn-glycero-3-phosphoethanolamine (n-C12:0) + H2O => laurate + sn-Glycero-3-phosphoethanolamine + H+  (cytosol)
   Genes: ECLG_RS02545

179. Lysophospholipase L2 (2-acylglycerophosphoethanolamine, n-C14:0) (LPLIPAL2E140), EC 3.1.1.5
   2-Acyl-sn-glycero-3-phosphoethanolamine (n-C14:0) + H2O => sn-Glycero-3-phosphoethanolamine + H+ + tetradecanoate (n-C14:0)  (cytosol)
   Genes: ECLG_RS02545

180. Lysophospholipase L2 (2-acylglycerophosphoethanolamine, n-C14:1) (LPLIPAL2E141), EC 3.1.1.5
   2-Acyl-sn-glycero-3-phosphoethanolamine (n-C14:1) + H2O => sn-Glycero-3-phosphoethanolamine + H+ + tetradecenoate (n-C14:1)  (cytosol)
   Genes: ECLG_RS02545

181. Lysophospholipase L2 (2-acylglycerophosphoethanolamine, n-C16:0) (LPLIPAL2E160), EC 3.1.1.5
   2-Acyl-sn-glycero-3-phosphoethanolamine (n-C16:0) + H2O => sn-Glycero-3-phosphoethanolamine + H+ + Hexadecanoate (n-C16:0)  (cytosol)
   Genes: ECLG_RS02545

182. Lysophospholipase L2 (2-acylglycerophosphoethanolamine, n-C16:1) (LPLIPAL2E161), EC 3.1.1.5
   2-Acyl-sn-glycero-3-phosphoethanolamine (n-C16:1) + H2O => sn-Glycero-3-phosphoethanolamine + H+ + Hexadecenoate (n-C16:1)  (cytosol)
   Genes: ECLG_RS02545

183. Lysophospholipase L2 (2-acylglycerophosphoethanolamine, n-C18:0) (LPLIPAL2E180), EC 3.1.1.5
   2-Acyl-sn-glycero-3-phosphoethanolamine (n-C18:0) + H2O => sn-Glycero-3-phosphoethanolamine + H+ + octadecanoate (n-C18:0)  (cytosol)
   Genes: ECLG_RS02545

184. Lysophospholipase L2 (2-acylglycerophosphoethanolamine, n-C18:1) (LPLIPAL2E181), EC 3.1.1.5
   2-Acyl-sn-glycero-3-phosphoethanolamine (n-C18:1) + H2O => sn-Glycero-3-phosphoethanolamine + H+ + octadecenoate (n-C18:1)  (cytosol)
   Genes: ECLG_RS02545

185. Lysophospholipase L2 (2-acylglycerophosphoglycerol, n-C12:0) (LPLIPAL2G120), EC 3.1.1.5
   2-Acyl-sn-glycero-3-phosphoglycerol (n-C12:0) + H2O => laurate + Glycerophosphoglycerol + H+  (cytosol)
   Genes: ECLG_RS02545

186. Lysophospholipase L2 (2-acylglycerophosphoglycerol, n-C14:0) (LPLIPAL2G140), EC 3.1.1.5
   2-Acyl-sn-glycero-3-phosphoglycerol (n-C14:0) + H2O => Glycerophosphoglycerol + H+ + tetradecanoate (n-C14:0)  (cytosol)
   Genes: ECLG_RS02545

187. Lysophospholipase L2 (2-acylglycerophosphoglycerol, n-C14:1) (LPLIPAL2G141), EC 3.1.1.5
   2-Acyl-sn-glycero-3-phosphoglycerol (n-C14:1) + H2O => Glycerophosphoglycerol + H+ + tetradecenoate (n-C14:1)  (cytosol)
   Genes: ECLG_RS02545

188. Lysophospholipase L2 (2-acylglycerophosphoglycerol, n-C16:0) (LPLIPAL2G160), EC 3.1.1.5
   2-Acyl-sn-glycero-3-phosphoglycerol (n-C16:0) + H2O => Glycerophosphoglycerol + H+ + Hexadecanoate (n-C16:0)  (cytosol)
   Genes: ECLG_RS02545

189. Lysophospholipase L2 (2-acylglycerophosphoglycerol, n-C16:1) (LPLIPAL2G161), EC 3.1.1.5
   2-Acyl-sn-glycero-3-phosphoglycerol (n-C16:1) + H2O => Glycerophosphoglycerol + H+ + Hexadecenoate (n-C16:1)  (cytosol)
   Genes: ECLG_RS02545

190. Lysophospholipase L2 (2-acylglycerophosphoglycerol, n-C18:0) (LPLIPAL2G180), EC 3.1.1.5
   2-Acyl-sn-glycero-3-phosphoglycerol (n-C18:0) + H2O => Glycerophosphoglycerol + H+ + octadecanoate (n-C18:0)  (cytosol)
   Genes: ECLG_RS02545

191. Lysophospholipase L2 (2-acylglycerophosphoglycerol, n-C18:1) (LPLIPAL2G181), EC 3.1.1.5
   2-Acyl-sn-glycero-3-phosphoglycerol (n-C18:1) + H2O => Glycerophosphoglycerol + H+ + octadecenoate (n-C18:1)  (cytosol)
   Genes: ECLG_RS02545